Citric Acid Cycle in an organism or community that the file does not name
Subsystem of 152 (SBRG/bigg_models), a genome-scale metabolic model of an organism or community that the file does not name. It holds 14 reactions and 21 genes.

1. Fumarate reductase (FRD3), EC 1.3.99.1
   2-Demethylmenaquinol 8 + Fumarate -> Succinate + 2-Demethylmenaquinone 8  (cytosol)
   Genes: EKO11_4162 and EKO11_4161 and EKO11_4160 and EKO11_4159

2. Succinyl-CoA synthetase (ADP-forming) (SUCOAS), EC 6.2.1.5
   Succinate + CoA + ATP <-> Phosphate + Succinyl-CoA + ADP  (cytosol)
   Genes: EKO11_3152 and EKO11_3151

3. Fumarase (FUM), EC 4.2.1.2
   H2O + Fumarate <-> L-Malate  (cytosol)
   Genes: EKO11_2165 or EKO11_2165 or EKO11_2166

4. Malate dehydrogenase (MDH), EC 1.1.1.299, 1.1.1.37
   NAD+ + L-Malate <-> NADH + H+ + Oxaloacetate  (cytosol)
   Genes: EKO11_0488

5. Citrate synthase (CS), EC 2.3.3.1, 2.3.3.16, 2.3.3.3
   H2O + Oxaloacetate + Acetyl-CoA -> Citrate + H+ + CoA  (cytosol)
   Genes: EKO11_3159

6. Aconitase (half-reaction A, Citrate hydro-lyase) (ACONTa), EC 4.2.1.3
   Citrate <-> cis-Aconitate + H2O  (cytosol)
   Genes: EKO11_3798 or EKO11_2575

7. Aconitase (half-reaction B, Isocitrate hydro-lyase) (ACONTb), EC 4.2.1.3
   cis-Aconitate + H2O <-> Isocitrate  (cytosol)
   Genes: EKO11_3798 or EKO11_2575

8. Isocitrate dehydrogenase (NADP) (ICDHyr), EC 1.1.1.42
   NADP+ + Isocitrate <-> 2-Oxoglutarate + NADPH + CO2  (cytosol)
   Genes: EKO11_2698

9. 2-Oxogluterate dehydrogenase (AKGDH), EC 1.2.1.52, 1.2.4.2, 1.8.1.4
   2-Oxoglutarate + CoA + NAD+ -> Succinyl-CoA + CO2 + NADH  (cytosol)
   Genes: EKO11_3800 and EKO11_3154 and EKO11_3153

10. Citrate lyase (CITL), EC 4.1.3.6
   Citrate -> Acetate + Oxaloacetate  (cytosol)
   Genes: (EKO11_3250 and EKO11_3249 and EKO11_3248) and EKO11_3251

11. Malate oxidase (MOX), EC 1.1.5.4
   L-Malate + O2 <-> Hydrogen peroxide + Oxaloacetate  (cytosol)

12. Malate dehydrogenase (ubiquinone 8 as acceptor) (MDH2)
   Ubiquinone-8 + L-Malate -> Oxaloacetate + Ubiquinol-8  (cytosol)
   Genes: EKO11_1545

13. Malate dehydrogenase (menaquinone 8 as acceptor) (MDH3)
   Menaquinone 8 + L-Malate -> Menaquinol 8 + Oxaloacetate  (cytosol)
   Genes: EKO11_1545

14. Fumarate reductase (FRD2)
   Menaquinol 8 + Fumarate -> Menaquinone 8 + Succinate  (cytosol)
   Genes: EKO11_4162 and EKO11_4161 and EKO11_4160 and EKO11_4159